One subsystem of AGORA2 Pseudomonas fluorescens R124, a genome-scale metabolic model of Pseudomonas fluorescens R124, version 2.01: 30 reactions and 17 genes.
Reactions are grouped by the subsystem they have in other AGORA2 strains.

1. 3-deoxy-D-manno-octulosonic-acid 8-phosphate synthease, reversible, EC 2.5.1.55
   D-Arabinose 5-phosphate + H2O + Phosphoenolpyruvate <=> 3-Deoxy-D-manno-octulosonate 8-phosphate + phosphate  (cytoplasm)
   Genes: I1A_RS05540

2. 3-deoxy-manno-octulosonate-8-phosphatase, EC 3.1.3.45
   H2O + 3-Deoxy-D-manno-octulosonate 8-phosphate => 3-Deoxy-D-manno-2-octulosonate + phosphate  (cytoplasm)
   Genes: I1A_RS04285

3. 3-deoxy-manno-octulosonate cytidylyltransferase, EC 2.7.7.38
   CTP + 3-Deoxy-D-manno-2-octulosonate => CMP-3-deoxy-D-manno-octulosonate + Diphosphate  (cytoplasm)
   Genes: I1A_RS19895

4. 3-deoxy-D-manno-octulosonic acid transferase, EC 2.4.99.13
   CMP-3-deoxy-D-manno-octulosonate + KDO-lipid IV(A) <=> CMP + H+ + KDO(2)-lipid IV(A)  (cytoplasm)

5. Endotoxin Synthesis (lauroyl transferase), EC 2.3.1.-
   Dodecanoyl-ACP (n-C12:0ACP) + KDO(2)-lipid IV(A) => acyl carrier protein + KDO(2)-lipid IV(A) with laurate  (cytoplasm)
   Genes: I1A_RS08475 or I1A_RS00065

6. Endotoxin Synthesis (myristoyl transferase), EC 2.3.1.-
   KDO(2)-lipid IV(A) with laurate + Myristoyl-ACP (n-C14:0ACP) => acyl carrier protein + KDO(2)-lipid (A)  (cytoplasm)

7. heptosyltransferase I (LPS core synthesis), EC 2.4.1.-
   ADP-L-glycero-D-manno-heptose + KDO(2)-lipid (A) => ADP + H+ + heptosyl-kdo2-lipidA  (cytoplasm)
   Genes: I1A_RS02265

8. heptosyltransferase II (LPS core synthesis), EC 2.4.1.-
   ADP-L-glycero-D-manno-heptose + heptosyl-kdo2-lipidA => ADP + H+ + heptosyl-heptosyl-kdo2-lipidA  (cytoplasm)
   Genes: I1A_RS02260

9. LPS heptose kinase I (LPS core synthesis), EC 2.7.1.166
   ATP + heptosyl-heptosyl-kdo2-lipidA => ADP + H+ + phospho-heptosyl-heptosyl-kdo2-lipidA  (cytoplasm)
   Genes: I1A_RS02275

10. heptosyltransferase III (LPS core synthesis), EC 2.4.1.-
   ADP-L-glycero-D-manno-heptose + phospho-heptosyl-heptosyl-kdo2-lipidA => ADP + H+ + heptosyl-phospho-heptosyl-heptosyl-kdo2-lipidA  (cytoplasm)

11. LPS heptose kinase II (LPS core synthesis), EC 2.7.1.167
   ATP + heptosyl-phospho-heptosyl-heptosyl-kdo2-lipidA => ADP + H+ + phospho-heptosyl-phospho-heptosyl-heptosyl-kdo2-lipidA  (cytoplasm)

12. 3-deoxy-D-manno-octulosonic acid transferase III (LPS core biosynthesis), EC 2.4.99.12
   CMP-3-deoxy-D-manno-octulosonate + phospho-heptosyl-phospho-heptosyl-heptosyl-kdo2-lipidA => CMP + H+ + kdo-phospho-heptosyl-phospho-heptosyl-heptosyl-kdo2-lipidA  (cytoplasm)

13. rhamnosyltransferase I (LPS core biosynthesis), EC 2.4.1.-
   dTDP-L-rhamnose + kdo-phospho-heptosyl-phospho-heptosyl-heptosyl-kdo2-lipidA => dTDP + H+ + inner core oligosaccharide lipid A (E coli)  (cytoplasm)

14. glucosyltransferase I (LPS core synthesis), EC 2.4.1.-
   inner core oligosaccharide lipid A (E coli) + UDPglucose => glucosyl-inner core oligosaccharide lipid A + H+ + UDP  (cytoplasm)
   Genes: I1A_RS02270

15. galactosyltransferase I (LPS core synthesis), EC 2.4.1.-
   glucosyl-inner core oligosaccharide lipid A + UDPglucose => galactosyl-glucosyl-inner core oligosaccharide lipid A + H+ + UDP  (cytoplasm)

16. glucosyltransferase II (LPS core synthesis), EC 2.4.1.-
   galactosyl-glucosyl-inner core oligosaccharide lipid A + UDPglucose => glucosyl-galactosyl-glucosyl-inner core oligosaccharide lipid A + H+ + UDP  (cytoplasm)

17. glucosyltransferase III (LPS core synthesis), EC 2.4.1.-
   glucosyl-galactosyl-glucosyl-inner core oligosaccharide lipid A + UDPglucose => glucosyl-glucosyl-galactosyl-glucosyl-inner core oligosaccharide lipid A + H+ + UDP  (cytoplasm)

18. heptosyltransferase IV (LPS core synthesis), EC 2.4.1.56
   ADP-L-glycero-D-manno-heptose + glucosyl-glucosyl-galactosyl-glucosyl-inner core oligosaccharide lipid A => ADP + core oligosaccharide lipid A + H+  (cytoplasm)

19. 3-deoxy-D-manno-octulosonic acid transferase, EC 2.4.99.12
   CMP-3-deoxy-D-manno-octulosonate + 2,3,23-Tetrakis(beta-hydroxymyristoyl)-D-glucosaminyl-1,6-beta-D-glucosamine 1,4-bisphosphate => CMP + H+ + KDO-lipid IV(A)  (cytoplasm)

20. sedoheptulose 7-phosphate isomerase (reversible), EC 5.3.1.-
   Sedoheptulose 7-phosphate <=> D-Glycero-D-manno-heptose 7-phosphate  (cytoplasm)

21. D-glycero-D-manno-heptose 7-phosphate kinase, EC 2.7.1.167, 2.7.7.70
   ATP + D-Glycero-D-manno-heptose 7-phosphate => ADP + D-Glycero-D-manno-heptose 1,7-bisphosphate + H+  (cytoplasm)

22. D-glycero-D-manno-heptose 1,7-bisphosphate phosphatase, EC 3.1.3.82, 3.1.3.83
   D-Glycero-D-manno-heptose 1,7-bisphosphate + H2O => D-Glycero-D-manno-heptose 1-phosphate + phosphate  (cytoplasm)
   Genes: I1A_RS00045

23. D-glycero-D-manno-hepose 1-phosphate adenyltransferase, EC 2.7.1.167, 2.7.7.70
   ATP + D-Glycero-D-manno-heptose 1-phosphate + H+ => ADP-D-glycero-D-manno-heptose + Diphosphate  (cytoplasm)

24. ADP-D-glycero-D-manno-heptose epimerase, EC 5.1.3.20
   ADP-D-glycero-D-manno-heptose => ADP-L-glycero-D-manno-heptose  (cytoplasm)

25. dTDP-4-dehydrorhamnose reductase, reversible, EC 1.1.1.133
   dTDP-4-dehydro-6-deoxy-L-mannose(2-) + H+ + NADPH <=> dTDP-L-rhamnose + NADP+  (cytoplasm)
   Genes: I1A_RS24380 or I1A_RS19395

26. UDP-3-O-acetylglucosamine deacetylase, EC 3.5.1.108
   H2O + UDP-3-O-(3-hydroxytetradecanoyl)-N-acetylglucosamine => Acetate + UDP-3-O-(3-hydroxytetradecanoyl)-D-glucosamine  (cytoplasm)
   Genes: I1A_RS22460

27. UDP-3-O-(3-hydroxymyristoyl)glucosamine acyltransferase, EC 2.3.1.191
   (R)-3-Hydroxytetradecanoyl-[acyl-carrier protein] + UDP-3-O-(3-hydroxytetradecanoyl)-D-glucosamine => acyl carrier protein + H+ + UDP-2,3-bis(3-hydroxytetradecanoyl)glucosamine  (cytoplasm)
   Genes: I1A_RS05495

28. Lipid A disaccaride synthase, EC 2.4.1.182
   2,3-Bis(3-hydroxytetradecanoyl)-beta-D-glucosaminyl 1-phosphate + UDP-2,3-bis(3-hydroxytetradecanoyl)glucosamine => H+ + Lipid A Disaccharide + UDP  (cytoplasm)
   Genes: I1A_RS05510

29. Tetraacyldisaccharide 4kinase, EC 2.7.1.130
   ATP + Lipid A Disaccharide => ADP + H+ + 2,3,23-Tetrakis(beta-hydroxymyristoyl)-D-glucosaminyl-1,6-beta-D-glucosamine 1,4-bisphosphate  (cytoplasm)
   Genes: I1A_RS19905

30. UDP-sugar hydrolase, EC 3.6.1.45
   H2O + UDP-2,3-bis(3-hydroxytetradecanoyl)glucosamine => 2 H+ + 2,3-Bis(3-hydroxytetradecanoyl)-beta-D-glucosaminyl 1-phosphate + UMP  (cytoplasm)
   Genes: I1A_RS10140

Genes: I1A_RS08475, I1A_RS00065, I1A_RS02270, I1A_RS00045, I1A_RS02275, I1A_RS02265, I1A_RS02260, I1A_RS19895, I1A_RS04285, I1A_RS05540, I1A_RS05510, I1A_RS24380, I1A_RS19395, I1A_RS19905, I1A_RS05495, I1A_RS22460, I1A_RS10140

Subsystem: Lipopolysaccharide biosynthesis